One subsystem of Eremothecium_SEED_model (BioSystemsUM/merlinv4_paper), a genome-scale metabolic model of Toxoplasma gondii ME49: 34 reactions and 39 genes.
The model file names no subsystems; reactions are grouped by the subsystem or pathway that their identifiers have in BiGG, VMH, KEGG or MetaCyc, so a group may be only a fragment of its pathway.

- PRPP + HYXN -> PPi + H+ + IMP in the cytosol_0. IMP diphosphate phospho D ribosyltransferase (EC 2.4.2.8), encoded by HXGPRT.
- GTP + L-Aspartate + IMP -> Phosphate + GDP + 2 H+ + Adenylosuccinate in the cytosol_0. IMP:L-aspartate ligase (GDP-forming) (EC 6.3.4.4), encoded by TGME49_279450 or TGME49_249020.
- Adenylosuccinate <-> AMP + Fumarate in the cytosol_0. N6 1 2 dicarboxyethylAMP AMP lyase fumarate forming (EC 4.3.2.2), encoded by TGME49_263190 or TGME49_263190.
- SAICAR <-> H+ + Fumarate + AICAR in the cytosol_0. 1 5 Phosphoribosyl 5 amino 4 N succinocarboxamide imidazole AMP lyase (EC 4.3.2.2), encoded by TGME49_263190 or TGME49_263190.
- H2O + IMP -> Phosphate + Inosine in the cytosol_0. Inosine 5'-monophosphate phosphohydrolase (EC 3.1.3.5, 3.1.3.99), encoded by TGME49_239620 or TGME49_216810.
- H2O + NAD + IMP <-> NADH + H+ + XMP in the cytosol_0. IMP:NAD+ oxidoreductase (EC 1.1.1.205), encoded by IMPDH.
- H2O + XMP -> Phosphate + Xanthosine in the cytosol_0. Xanthosine 5'-phosphate phosphohydrolase (EC 3.1.3.5), encoded by TGME49_239620 or TGME49_216810.
- ATP + AMP + H+ <-> 2 ADP in the cytosol_0. ATP:AMP phosphotransferase (EC 2.7.4.3), encoded by TGME49_288320 or TGME49_281970 or TGME49_224900.
- H2O + dGMP -> Phosphate + Deoxyguanosine in the cytosol_0. 2'-Deoxyguanosine 5'-monophosphate phosphohydrolase (EC 3.1.3.5), encoded by TGME49_216810 or TGME49_239620.
- ATP + GDP <-> ADP + GTP in the cytosol_0. ATP GDP phosphotransferase (EC 2.7.4.6), encoded by TGME49_295350.
- H2O + AMP -> Phosphate + Adenosine in the cytosol_0. Adenosine 5'-monophosphate phosphohydrolase (EC 3.1.3.5), encoded by TGME49_239620 or TGME49_216810.
- H2O + Adenosine <-> D-Ribose + Adenine in the cytosol_0. Adenosine ribohydrolase (EC 3.2.2.1, 3.2.2.7, 3.2.2.8), encoded by TGME49_225050 or TGME49_326800.
- ATP + Adenosine <-> ADP + AMP + H+ in the cytosol_0. ATP:adenosine 5'-phosphotransferase (EC 2.7.1.20, 2.7.1.74), encoded by TGME49_250880.
- H2O + H+ + Adenosine -> NH3 + Inosine in the cytosol_0. Adenosine aminohydrolase (EC 3.5.4.4), encoded by TGME49_215480 or TGME49_205720.
- AMP + H+ + NTP <-> ADP + NDP in the cytosol_0. nucleoside-triphosphate:AMP phosphotransferase (EC 2.7.4.10), encoded by TGME49_257740.
- ATP + H+ + dGMP <-> ADP + dGDP in the cytosol_0. ATP:(d)GMP phosphotransferase (EC 2.7.4.12, 2.7.4.8), encoded by TGME49_242730 or TGME49_242730.
- ATP + dGDP <-> ADP + dGTP in the cytosol_0. ATP dGDP phosphotransferase (EC 2.7.4.6), encoded by TGME49_295350.
- PRPP + Guanine -> PPi + H+ + GMP in the cytosol_0. GMP diphosphate 5 phospho alpha D ribosyltransferase (EC 2.4.2.22, 2.4.2.7, 2.4.2.8), encoded by HXGPRT.
- H2O + GMP -> Phosphate + Guanosine in the cytosol_0. Guanosine 5'-monophosphate phosphohydrolase (EC 3.1.3.5), encoded by TGME49_239620 or TGME49_216810.
- ATP + H+ + GMP <-> ADP + GDP in the cytosol_0. ATP GMP phosphotransferase (EC 2.7.4.8), encoded by TGME49_242730 or TGME49_242730.
- ATP + IDP <-> ADP + ITP in the cytosol_0. ATP IDP phosphotransferase (EC 2.7.4.6), encoded by TGME49_295350.
- H2O + ADPribose -> AMP + 2 H+ + ribose-5-phosphate in the cytosol_0. ADPribose ribophosphohydrolase (EC 3.6.1.-, 3.6.1.13, 3.6.1.21), encoded by TGME49_282190.
- ADP + trdrd -> H2O + dADP + trdox in the cytosol_0. 2 Deoxyadenosine 5 diphosphate oxidized thioredoxin 2 oxidoreductase (EC 1.17.4.1), encoded by TGME49_207060 or TGME49_294640.
- ATP + H+ + dAMP <-> ADP + dADP in the cytosol_0. ATP dAMP phosphotransferase (EC 2.7.4.11, 2.7.4.3), encoded by TGME49_281970 or TGME49_224900 or TGME49_288320.
- ATP + dADP <-> ADP + dATP in the cytosol_0. ATP dADP phosphotransferase (EC 2.7.4.6), encoded by TGME49_295350.
- ATP + GTP <-> AMP + 2 H+ + Guanosine 5'-triphosphate,3'-diphosphate in the cytosol_0. ATP GTP 3 diphosphotransferase (EC 2.7.6.5), encoded by TGME49_225200.
- ATP -> PPi + H+ + cAMP in the cytosol_0. ATP diphosphate lyase cyclizing 3 5 cyclic AMP forming (EC 4.6.1.1), encoded by (TGME49_270595 or TGME49_267750 or TGME49_223540 or TGME49_315460 or TGME49_253890 or TGME49_218800 or TGME49_237410 or TGME49_268350 or TGME49_205200 or TGME49_254370 or TGME49_277050 or TGME49_272155 or TGME49_230150 or TGME49_253810 or TGME49_269290 or TGME49_286190) or (TGME49_223540 or TGME49_315460 or TGME49_270595 or TGME49_267750 or TGME49_237410 or TGME49_218800 or TGME49_268350 or TGME49_253890 or TGME49_254370 or TGME49_205200 or TGME49_269290 or TGME49_286190 or TGME49_272155 or TGME49_277050 or TGME49_230150 or TGME49_253810).
- H2O + dAMP -> Phosphate + Deoxyadenosine in the cytosol_0. 2'-Deoxyadenosine 5'-monophosphate phosphohydrolase (EC 3.1.3.5), encoded by TGME49_239620 or TGME49_216810.
- H2O + H+ + Deoxyadenosine -> NH3 + Deoxyinosine in the cytosol_0. Deoxyadenosine aminohydrolase (EC 3.5.4.4), encoded by TGME49_215480 or TGME49_205720.
- GDP + trdrd -> H2O + dGDP + trdox in the cytosol_0. 2 Deoxyguanosine 5 diphosphate oxidized thioredoxin 2 oxidoreductase (EC 1.17.4.1), encoded by TGME49_207060 or TGME49_294640.
- H2O + 5-Hydroxyisourate -> H+ + 5-Hydroxy-2-oxo-4-ureido-2,5-dihydro-1H-imidazole-5-carboxylate in the cytosol_0. 5-Hydroxyisourate amidohydrolase (EC 3.5.2.17), encoded by TGME49_293610.
- 5-Hydroxy-2-oxo-4-ureido-2,5-dihydro-1H-imidazole-5-carboxylate -> CO2 + (R)-Allantoin in the cytosol_0. rxn04457, encoded by unknown gene.
- H2O + H+ + Guanine -> NH3 + XAN in the cytosol_0. Guanine aminohydrolase (EC 3.5.4.3), encoded by TGME49_205720 or TGME49_215480.
- PRPP + XAN -> PPi + H+ + XMP in the cytosol_0. XMP:pyrophosphate phosphoribosyltransferase (EC 2.4.2.22, 2.4.2.8), encoded by HXGPRT.

Genes: HXGPRT, TGME49_263190, TGME49_288320, TGME49_281970, TGME49_224900, TGME49_239620, TGME49_216810, TGME49_225050, TGME49_326800, TGME49_295350, TGME49_257740, TGME49_279450, TGME49_249020, TGME49_242730, TGME49_282190, TGME49_207060, TGME49_294640, TGME49_225200, TGME49_270595, TGME49_267750, TGME49_223540, TGME49_315460, TGME49_253890, TGME49_218800, TGME49_237410, TGME49_268350, TGME49_205200, TGME49_254370, TGME49_277050, TGME49_272155, TGME49_230150, TGME49_253810, TGME49_269290, TGME49_286190, IMPDH, TGME49_250880, TGME49_293610, TGME49_205720, TGME49_215480

Subsystem: Purine metabolism